A KEGG organism pathway
Organism: Roseburia sp. 831b (Prokaryotes > Bacteria > Clostridia > Roseburia)
Projected from a reference pathway through KEGG orthologs, so not all of it need apply to this organism.
Only part of this genome's gene assignments is listed here.

Reactions:
- 5-Amino-6-(1-D-ribitylamino)uracil + L-3,4-Dihydroxybutan-2-one 4-phosphate => 6,7-Dimethyl-8-(D-ribityl)lumazine. 5-Amino-6-(1-D-ribitylamino)uracil + L-3,4-Dihydroxybutan-2-one 4-phosphate <=> 6,7-Dimethyl-8-(D-ribityl)lumazine + 2 H2O + Orthophosphate (R04457, EC 2.5.1.78). Catalysed by 6,7-dimethyl-8-ribityllumazine synthase: ribE (BIV16_02300).
- 6,7-Dimethyl-8-(D-ribityl)lumazine => Riboflavin. 2 6,7-Dimethyl-8-(D-ribityl)lumazine <=> Riboflavin + 5-Amino-6-(1-D-ribitylamino)uracil (R00066, EC 2.5.1.9). Catalysed by riboflavin synthase: ribE (BIV16_02290).

Name of this pathway: Riboflavin metabolism - Roseburia sp. 831b
KEGG pathway rose00740
Class: Metabolism > Metabolism of cofactors and vitamins
